One subsystem of 2702.498 (emmamglass/bacterialvaginosis_interactions), a genome-scale metabolic model of Gardnerella vaginalis: 8 reactions and 6 genes.
The model file names no subsystems; reactions are grouped by the subsystem or pathway that their identifiers have in BiGG, VMH, KEGG or MetaCyc, so a group may be only a fragment of its pathway.
The model names genes by KEGG entries, such as gva:HMPREF0424_1105. These are probably homologs, not this organism's own genes.

- UDP-N-acetylmuramoyl-L-alanyl-D-glutamyl-L-lysine + ATP + Ala-Ala ⇌ UDP-N-acetylmuramoyl-L-alanyl-D-glutamyl-L-lysyl-D-alanyl-D-alanine + ADP + Phosphate + H+ in the cytosol. Udp-N-Acetylmuramoyl-L-Alanyl-D-Glutamyl-L-Lysine:Alanyl-D-Alanine Ligase (Adp-Forming) (EC 6.3.2.10), encoded by gva:HMPREF0424_1105 or slac:SKTS_14590.
- Bactoprenyl diphosphate + H2O → Phosphate + 2 H+ + Undecaprenylphosphate in the cytosol. Undecaprenyl-diphosphate phosphohydrolase (EC 3.6.1.27), encoded by slu:KE3_1649.
- Undecaprenylphosphate + UDPMurAc(oyl-L-Ala-D-gamma-Glu-L-Lys-D-Ala-D-Ala) ⇌ MurAc(oyl-L-Ala-D-gamma-Glu-L-Lys-D-Ala-D-Ala)-diphospho- undecaprenol + UMP in the cytosol. Udpmurac(Oyl-L-Ala-D-Gamma-Glu-L-Lys-D-Ala-D-Ala):Undecaprenyl-Phosphate Phospho-N-Acetylmuramoyl-Pentapeptide-Transferase (EC 2.7.8.13), encoded by gva:HMPREF0424_1104.
- UDP-N-acetylmuramoyl-L-alanyl-D-glutamyl-6-carboxy-L-lysyl-D-alanyl- D-alanine + Undecaprenylphosphate ⇌ Undecaprenyl-diphospho-N-acetylmuramoyl-L-alanyl-D-glutamyl-meso-2-6-diaminopimeloyl-D-alanyl-D-alanine + UMP in the cytosol. Udp-N-Acetylmuramoyl-L-Alanyl-Gamma-D-Glutamyl-Meso-2,6-Diaminopimeloyl-D-Alanyl-D-Alanine:Undecaprenyl-Phosphate Phospho-N-Acetylmuramoyl-Pentapeptide-Transferase (EC 2.7.8.13), encoded by gva:HMPREF0424_1104.
- Undecaprenyl-diphospho-N-acetylmuramoyl-L-alanyl-D-glutamyl-meso-2-6-diaminopimeloyl-D-alanyl-D-alanine + UDP-N-acetylglucosamine ⇌ Undecaprenyl-diphospho-N-acetylmuramoyl--N-acetylglucosamine-L-ala-D-glu-meso-2-6-diaminopimeloyl-D-ala-D-ala + UDP in the cytosol. Udp-N-Acetyl-D-Glucosamine:Undecaprenyl-Diphospho-N-Acetylmuramoyl-L-Alanyl-Gamma-D-Glutamyl-Meso-2,6-Diaminopimeloyl-D-Alanyl-D-Alanine 4-Beta-N-Acetylglucosaminlytransferase (EC 2.4.1.227), encoded by gva:HMPREF0424_1101 or lxy:O159_16300.
- UDP-N-acetylglucosamine + MurAc(oyl-L-Ala-D-gamma-Glu-L-Lys-D-Ala-D-Ala)-diphospho- undecaprenol ⇌ Undecaprenyl-diphospho-N-acetylmuramoyl-(N-acetylglucosamine)-L-alanyl-gamma-D-glutamyl-L-lysyl-D-alanyl-D-alanine + UDP in the cytosol. Udp-N-Acetyl-D-Glucosamine:N-Acetyl-Alpha-D-Muramyl(Oyl-L-Ala-Gamma-D-Glu-L-Lys-D-Ala-D-Ala)-Diphosphoundecaprenol 4-Beta-N-Acetylglucosaminlytransferase (EC 2.4.1.227), encoded by gva:HMPREF0424_1101 or lxy:O159_16300.
- ATP + L-Lysine + UDP-N-acetylmuramoyl-L-alanyl-D-glutamate → UDP-N-acetylmuramoyl-L-alanyl-gamma-D-glutamyl-L-lysine + ADP + Phosphate + H+ in the cytosol. UDP-N-acetylmuramoyl-L-alanyl-D-glutamate:L-lysine ligase (EC 6.3.2.7), no gene assigned.
- ATP + Ala-Ala + UDP-N-acetylmuramoyl-L-alanyl-gamma-D-glutamyl-L-lysine → UDPMurAc(oyl-L-Ala-D-gamma-Glu-L-Lys-D-Ala-D-Ala) + ADP + Phosphate + H+ in the cytosol. UDP-N-acetylmuramoyl-L-alanyl-D-glutamyl-L-lysine:alanyl-D-alanine (EC 6.3.2.10), no gene assigned.

Genes: gva:HMPREF0424_1104, gva:HMPREF0424_1105, slac:SKTS_14590, slu:KE3_1649, gva:HMPREF0424_1101, lxy:O159_16300

Subsystem: Peptidoglycan biosynthesis